Arginine and proline metabolism in Bacillus subtilis subsp subtilis str JH642
Subsystem of AGORA2 Bacillus subtilis subsp subtilis str JH642, a genome-scale metabolic model of Bacillus subtilis subsp subtilis str JH642, version 2.01. It holds 31 reactions and 30 genes.

1. 5-deoxyadenosine nuclosidase
   5-Deoxyadenosine + H2O → 5-deoxyribose + Adenine  (cytosol)

2. acetylornithine transaminase, EC 2.6.1.11
   N(2)-acetyl-L-ornithine + 2-Oxoglutarate ⇌ 2-acetamido-5-oxopentanoate + L-glutamate  (cytosol)
   Genes: 535025.4.2265_7.peg

3. glutamate 5-kinase, EC 2.7.2.11
   ATP + L-glutamate → ADP + L-Glutamate 5-phosphate  (cytosol)
   Genes: 535025.4.2483.peg or 535025.4.3067.peg

4. Glutamate-5-semialdehyde dehydrogenase, reversible, EC 1.2.1.41
   L-Glutamate 5-phosphate + H+ + NADPH ⇌ L-Glutamate 5-semialdehyde + NADP+ + phosphate  (cytosol)
   Genes: 535025.4.2484.peg

5. ornithine transacetylase, EC 2.3.1.35
   N(2)-acetyl-L-ornithine + L-glutamate ⇌ N-acetyl-L-glutamate(2-) + Ornithine  (cytosol)
   Genes: 535025.4.3206_17.peg

6. acetylglutamate kinase, EC 2.7.2.8
   N-acetyl-L-glutamate(2-) + ATP → N-acetyl-L-gamma-glutamyl phosphate(3-) + ADP  (cytosol)
   Genes: 535025.4.2266_19_1.peg

7. ornithine transaminase, EC 2.6.1.13
   2-Oxoglutarate + Ornithine → L-Glutamate 5-semialdehyde + L-glutamate  (cytosol)
   Genes: JH642_RS21715

8. Adenosylmethionine Decarboxylase, EC 4.1.1.50
   S-Adenosyl-L-methionine + H+ → S-Adenosylmethioninamine + CO2  (cytosol)
   Genes: JH642_RS15710

9. allophanate hydrolase, EC 3.5.1.54
   Allophanate + H2O + 3 H+ → 2 CO2 + 2 Ammonium  (cytosol)
   Genes: (JH642_RS22355 or JH642_RS02365) and (JH642_RS02365 or JH642_RS22355)

10. amidase, EC 3.5.1.4
   4-Guanidinobutanamide + H2O → 4-Guanidinobutanoate + Ammonium  (cytosol)
   Genes: JH642_RS07550

11. amidase, EC 3.5.1.4
   H2O + 2-Phenylacetamide → Ammonium + phenylacetate  (cytosol)
   Genes: JH642_RS07550

12. amidase, EC 3.5.1.4
   Acetamide + H2O → Acetate + Ammonium  (cytosol)
   Genes: JH642_RS07550

13. amidase, EC 3.5.1.4
   Acrylamide + H2O → acrylate + Ammonium  (cytosol)
   Genes: JH642_RS07550

14. arginine decarboxylase, EC 4.1.1.19
   L-arginine + H+ → agmatinium(2+) + CO2  (cytosol)
   Genes: JH642_RS08125

15. agmatinase, EC 3.5.3.11
   agmatinium(2+) + H2O → Putrescine + Urea  (cytosol)
   Genes: JH642_RS20230

16. putrescine:pyruvate aminotransferase
   Putrescine + Pyruvate ⇌ 4-Aminobutanal + L-alanine  (cytosol)

17. urease, EC 3.5.1.5
   H2O + 2 H+ + Urea → CO2 + 2 Ammonium  (cytosol)
   Genes: JH642_RS19785 and JH642_RS19795 and JH642_RS19790

18. L-Erythro-4-Hydroxyglutamate:2-Oxoglutarate Aminotransferase, EC 2.6.1.1
   2-Oxoglutarate + erythro-4-hydroxy-L-glutamate(1-) → 4-hydroxy-2-oxoglutarate(2-) + L-glutamate  (cytosol)
   Genes: JH642_RS12235 or JH642_RS02930

19. 2-dehydro-3-deoxy-phosphogluconate aldolase, EC 4.1.2.14
   4-hydroxy-2-oxoglutarate(2-) ⇌ glyoxylate + Pyruvate  (cytosol)
   Genes: JH642_RS12095 and JH642_RS12095

20. methylthioadenosine nucleosidase, EC 3.2.2.16
   5-Methylthioadenosine + H2O → 5-Methylthio-D-ribose + Adenine  (cytosol)
   Genes: JH642_RS14810 and JH642_RS14810

21. 5-methylthioribose kinase, EC 2.7.1.100
   5-Methylthio-D-ribose + ATP → 5-Methylthio-5-deoxy-D-ribose 1-phosphate + ADP + H+  (cytosol)
   Genes: JH642_RS07545

22. 5-Methylthioribose-1-Phosphate Isomerase, EC 5.3.1.23
   5-Methylthio-5-deoxy-D-ribose 1-phosphate ⇌ 5-Methylthio-5-deoxy-D-ribulose 1-phosphate  (cytosol)
   Genes: JH642_RS07540

23. 5-Methylthio-5-Deoxy-D-Ribulose 1-Phosphate Dehydratase, EC 4.2.1.109
   5-Methylthio-5-deoxy-D-ribulose 1-phosphate → 2,3-diketo-5-methylthio-1-phosphopentane + H2O  (cytosol)
   Genes: JH642_RS07570

24. Nitric Oxide Synthase (Intermediate Forming), EC 1.14.13.39
   L-arginine + H+ + NADPH + O2 → H2O + NADP+ + N-(omega)-Hydroxyarginine  (cytosol)
   Genes: JH642_RS04275

25. N-(omega)-Hydroxyarginine,NADPH:oxygen oxidoreductase (nitric-oxide-forming), EC 1.14.13.165
   NADPH + 2 N-(omega)-Hydroxyarginine + 2 O2 → 2 L-citrulline + 2 H2O + H+ + NADP+ + 2 Nitric oxide  (cytosol)
   Genes: JH642_RS04275

26. L-ProlineNADP+ 5-oxidoreductase, EC 1.5.1.2
   NADP+ + L-proline ⇌ 1-Pyrroline-5-carboxylate + 2 H+ + NADPH  (cytosol)
   Genes: JH642_RS07185 or (JH642_RS10150 or JH642_RS12985) or JH642_RS13925

27. L-ProlineNAD+ 5-Oxidoreductase, EC 1.5.1.2, 1.5.99.8
   NAD+ + L-proline → 1-Pyrroline-5-carboxylate + 2 H+ + NADH  (cytosol)
   Genes: JH642_RS07185 or (JH642_RS10150 or JH642_RS12985)

28. Proline Dehydrogenase, EC 1.5.-.-, 1.5.99.8
   FAD + L-proline → 1-Pyrroline-5-carboxylate + FADH2 + H+  (cytosol)
   Genes: JH642_RS01885 or JH642_RS17820

29. L-hydroxyproline oxidase (NAD), reversible, EC 1.5.1.2, 1.5.1.12
   L-1-Pyrroline-3-hydroxy-5-carboxylate + 2 H+ + NADH ⇌ trans-4-hydroxy-L-proline + NAD+  (cytosol)
   Genes: JH642_RS07185

30. L-hydroxyproline oxidase (NADP), reversible, EC 1.5.1.2, 1.5.1.12
   L-1-Pyrroline-3-hydroxy-5-carboxylate + 2 H+ + NADPH ⇌ trans-4-hydroxy-L-proline + NADP+  (cytosol)
   Genes: JH642_RS07185

31. Proline dehydrogenase (trans-4-Hydroxy-L-proline), irreversible
   trans-4-hydroxy-L-proline + FAD → L-1-Pyrroline-3-hydroxy-5-carboxylate + FADH2 + H+  (cytosol)
   Genes: JH642_RS01885 or JH642_RS17820